Murein Biosynthesis in an organism or community that the file does not name
Subsystem of SRR9222326.asm1 (Gibbons-Lab/2021_microbiome_course_data), a genome-scale metabolic model of an organism or community that the file does not name. It holds 12 reactions and 9 genes.
The model file names no subsystems; reactions are grouped by the subsystem or pathway that their identifiers have in BiGG, VMH, KEGG or MetaCyc, so a group may be only a fragment of its pathway.

- N-Acetyl-D-mannosamine + H2O + Phosphoenolpyruvate ⇌ N-Acetylneuraminate + Phosphate in the cytosol. N-Acetylneuraminate pyruvate-lyase (EC 2.5.1.56), encoded by k141_160_220.
- H2O + Two linked disacharide pentapeptide and tripeptide murein units (uncrosslinked, middle of chain) → D-Alanine + Two linked disacharide tetrapeptide and tripeptide murein units (uncrosslinked, middle of chain) in the periplasm. Murein D,D-carboxypeptidase (murein5p3p) (periplasm) (EC 3.4.16.4), encoded by k141_117_49.
- 2 Undecaprenyl-diphospho-N-acetylmuramoyl-(N-acetylglucosamine)-L-ala-D-glu-meso-2,6-diaminopimeloyl-D-ala-D-ala [cytosol] → 2 H+ [cytosol] + Two linked disacharide pentapeptide murein units (uncrosslinked, middle of chain) [periplasm] + 2 Undecaprenyl diphosphate [cytosol]. Murein polymerizing transglycosylase, encoded by k141_11_91 or k141_16_29 or k141_28_19 or (k141_10_47 and k141_11_91) or (k141_10_47 and k141_161_62) or (k141_10_47 and k141_16_29) or (k141_10_47 and k141_28_19).
- Two linked disacharide pentapeptide murein units (uncrosslinked, middle of chain) → D-Alanine + Two disacharide linked murein units, pentapeptide crosslinked tetrapeptide (A2pm->D-ala) (middle of chain) in the periplasm. Murein crosslinking transpeptidase 1A:(A2pm->D-ala) (periplasm), encoded by k141_10_51 or k141_11_23 or k141_11_91 or k141_161_62 or k141_28_19 or (k141_10_51 and k141_11_91) or (k141_10_51 and k141_28_19).
- H2O + Two disacharide linked murein units, pentapeptide crosslinked tetrapeptide (A2pm->D-ala) (middle of chain) → D-Alanine + Two disacharide linked murein units, tetrapeptide corsslinked tetrapeptide (A2pm->D-ala) (middle of chain) in the periplasm. Murein D,D-carboxypeptidase (murein5px4p) (periplasm) (EC 3.4.16.4), encoded by k141_117_49.
- Two linked disacharide pentapeptide murein units (uncrosslinked, middle of chain) → D-Alanyl-D-alanine + Two disacharide linked murein units, pentapeptide corsslinked tripeptide (A2pm->A2pm) (middle of chain) in the periplasm. Murein crosslinking transpeptidase 1B:(A2pm->A2pm) (periplasm), encoded by k141_11_23 or k141_11_91 or k141_161_62 or k141_28_19.
- H2O + Two disacharide linked murein units, pentapeptide corsslinked tripeptide (A2pm->A2pm) (middle of chain) → D-Alanyl-D-alanine + Two disacharide linked murein units, tripeptide crosslinked tripeptide (A2pm->A2pm) (middle of chain) in the periplasm. Murein L,D-carboxypeptidase (murein5px3p) (periplasm) (EC 3.4.17.13), no gene assigned.
- H2O + Two linked disacharide pentapeptide murein units (uncrosslinked, middle of chain) → D-Alanine + Two linked disacharide pentapeptide and tetrapeptide murein units (uncrosslinked, middle of chain) in the periplasm. Murein D,D-carboxypeptidase (murein5p5p) (periplasm) (EC 3.4.16.4), encoded by k141_117_49.
- H2O + Two linked disacharide pentapeptide and tetrapeptide murein units (uncrosslinked, middle of chain) → D-Alanine + Two linked disacharide tetrapeptide murein units (uncrosslinked, middle of chain) in the periplasm. Murein D,D-carboxypeptidase (murein5p4p) (periplasm) (EC 3.4.16.4), encoded by k141_117_49.
- Two linked disacharide pentapeptide murein units (uncrosslinked, middle of chain) [periplasm] + Undecaprenyl-diphospho-N-acetylmuramoyl-(N-acetylglucosamine)-L-ala-D-glu-meso-2,6-diaminopimeloyl-D-ala-D-ala [cytosol] → H+ [cytosol] + Three linked disacharide pentapeptide murein units (uncrosslinked, middle of chain) [periplasm] + Undecaprenyl diphosphate [cytosol]. Murein polymerizing transglycosylase 2 (three linked units), encoded by k141_11_91 or k141_161_62 or k141_16_29 or k141_28_19 or (k141_10_47 and k141_11_91) or (k141_10_47 and k141_161_62) or (k141_10_47 and k141_16_29) or (k141_10_47 and k141_28_19).
- Three linked disacharide pentapeptide murein units (uncrosslinked, middle of chain) → 2 D-Alanine + Three disacharide linked murein units (pentapeptide crosslinked tetrapeptide (A2pm->D-ala) tetrapeptide corsslinked tetrapeptide (A2pm->D-ala)) (middle of chain) in the periplasm. Murein crosslinking transpeptidase 1A:(A2pm->D-ala) (periplasm), encoded by k141_10_51 or k141_11_23 or k141_11_91 or k141_161_62 or k141_28_19 or (k141_10_51 and k141_11_91) or (k141_10_51 and k141_28_19).
- H2O + Three disacharide linked murein units (pentapeptide crosslinked tetrapeptide (A2pm->D-ala) tetrapeptide corsslinked tetrapeptide (A2pm->D-ala)) (middle of chain) → D-Alanine + Three disacharide linked murein units (tetrapeptide crosslinked tetrapeptide (A2pm->D-ala) & tetrapeptide corsslinked tetrapeptide (A2pm->D-ala)) (middle of chain) in the periplasm. Murein D,D-carboxypeptidase (murein5px4px4p) (periplasm) (EC 3.4.16.4), encoded by k141_117_49.